A KEGG organism pathway
Organism: Staphylothermus marinus (Prokaryotes > Archaea > Thermoproteota > Staphylothermus)
Derived from the reference map by orthology, which does not show that the pathway is active here.

## Reaction sequence 1
1. Glycerone phosphate <=> D-Glyceraldehyde 3-phosphate. D-Glyceraldehyde 3-phosphate <=> Glycerone phosphate (R01015, EC 5.3.1.1). Catalysed by triosephosphate isomerase (TIM): Smar_0901.
2. D-Glyceraldehyde 3-phosphate <=> 3-Phospho-D-glyceroyl phosphate. D-Glyceraldehyde 3-phosphate + Orthophosphate + NAD+ <=> 3-Phospho-D-glyceroyl phosphate + NADH + H+ (R01061, EC 1.2.1.59). Catalysed by glyceraldehyde-3-phosphate dehydrogenase (NAD(P)+) (phosphorylating): Smar_0241. Alternatively: D-Glyceraldehyde 3-phosphate + Orthophosphate + NADP+ <=> 3-Phospho-D-glyceroyl phosphate + NADPH + H+ (R01063, EC 1.2.1.59). Catalysed by glyceraldehyde-3-phosphate dehydrogenase (NAD(P)+) (phosphorylating): Smar_0241.
3. 3-Phospho-D-glyceroyl phosphate <=> 3-Phospho-D-glycerate. ATP + 3-Phospho-D-glycerate <=> ADP + 3-Phospho-D-glyceroyl phosphate (R01512, EC 2.7.2.3). Catalysed by phosphoglycerate kinase: Smar_0240.
Alternative to steps 2-3: D-Glyceraldehyde 3-phosphate => 3-Phospho-D-glycerate. D-Glyceraldehyde 3-phosphate + H2O + 2 Oxidized ferredoxin <=> 3-Phospho-D-glycerate + 2 H+ + 2 Reduced ferredoxin (R07159, EC 1.2.7.6). Catalysed by glyceraldehyde-3-phosphate dehydrogenase (ferredoxin): Smar_1582.
4. 3-Phospho-D-glycerate <=> 2-Phospho-D-glycerate. 2-Phospho-D-glycerate <=> 3-Phospho-D-glycerate (R01518, EC 5.4.2.12). Catalysed by 2,3-bisphosphoglycerate-independent phosphoglycerate mutase: Smar_0332.
5. 2-Phospho-D-glycerate <=> Phosphoenolpyruvate. 2-Phospho-D-glycerate <=> Phosphoenolpyruvate + H2O (R00658, EC 4.2.1.11). Catalysed by enolase 1/2/3: Smar_1274.
6. Phosphoenolpyruvate => Pyruvate. ATP + Pyruvate <=> ADP + Phosphoenolpyruvate (R00200, EC 2.7.1.40). Catalysed by pyruvate kinase: Smar_0899.

## Reaction sequence 2
1. D-Fructose 6-phosphate <=> D-arabino-Hex-3-ulose 6-phosphate. D-arabino-Hex-3-ulose 6-phosphate <=> D-Fructose 6-phosphate (R05339, EC 5.3.1.27). Catalysed by 6-phospho-3-hexuloisomerase: Smar_0385.
2. D-arabino-Hex-3-ulose 6-phosphate <=> D-Ribulose 5-phosphate. D-Ribulose 5-phosphate + Formaldehyde <=> D-arabino-Hex-3-ulose 6-phosphate (R05338, EC 4.1.2.43). Catalysed by 3-hexulose-6-phosphate synthase: Smar_0492.
3. D-Ribulose 5-phosphate <=> D-Ribose 5-phosphate. D-Ribose 5-phosphate <=> D-Ribulose 5-phosphate (R01056, EC 5.3.1.6). Catalysed by ribose 5-phosphate isomerase A: Smar_0990.

## Reaction sequence 3 (genes listed for only part of it)
1. 3-Phospho-D-glycerate <=> 3-Phosphonooxypyruvate. 3-Phospho-D-glycerate + NAD+ <=> 3-Phosphonooxypyruvate + NADH + H+ (R01513, EC 1.1.1.95). Catalysed by D-3-phosphoglycerate dehydrogenase / 2-oxoglutarate reductase: Smar_0554.
2. 3-Phosphonooxypyruvate <=> O-Phospho-L-serine. O-Phospho-L-serine + 2-Oxoglutarate <=> 3-Phosphonooxypyruvate + L-Glutamate (R04173, EC 2.6.1.52). Catalysed by phosphoserine transaminase: Smar_0553.
3. O-Phospho-L-serine => L-Serine. Reaction R00582. No gene is listed for this step.

## Further reactions
N-Succinyl-LL-2,6-diaminoheptanedioate => LL-2,6-Diaminoheptanedioate. N-Succinyl-LL-2,6-diaminoheptanedioate + H2O <=> Succinate + LL-2,6-Diaminoheptanedioate (R02734, EC 3.5.1.18). Catalysed by succinyl-diaminopimelate desuccinylase: Smar_0138.
L-Homocysteine => L-Methionine. 5-Methyltetrahydropteroyltri-L-glutamate + L-Homocysteine <=> Tetrahydropteroyltri-L-glutamate + L-Methionine (R04405, EC 2.1.1.14). Catalysed by 5-methyltetrahydropteroyltriglutamate--homocysteine methyltransferase: Smar_0416.
L-Threonine => 2-Oxobutanoate. L-Threonine <=> 2-Oxobutanoate + Ammonia (R00996, EC 4.3.1.19). Catalysed by threonine dehydratase: Smar_0525.
L-Methionine => S-Adenosyl-L-methionine. Orthophosphate + Diphosphate + S-Adenosyl-L-methionine <=> ATP + L-Methionine + H2O (R00177, EC 2.5.1.6). Catalysed by S-adenosylmethionine synthetase: Smar_1298.
Indoleglycerol phosphate => L-Tryptophan. L-Serine + Indoleglycerol phosphate <=> L-Tryptophan + D-Glyceraldehyde 3-phosphate + H2O (R02722, EC 4.2.1.20). Catalysed by tryptophan synthase beta chain: Smar_0098.
Carbamoyl phosphate + L-Ornithine => L-Citrulline. Carbamoyl phosphate + L-Ornithine <=> Orthophosphate + L-Citrulline (R01398, EC 2.1.3.3). Catalysed by ornithine carbamoyltransferase: Smar_0224.
O-Phospho-L-homoserine => L-Threonine. O-Phospho-L-homoserine + H2O <=> L-Threonine + Orthophosphate (R01466, EC 4.2.3.1). Catalysed by threonine synthase: Smar_0094, Smar_0185, Smar_0884.
D-Fructose 1,6-bisphosphate <=> D-Glyceraldehyde 3-phosphate. D-Fructose 1,6-bisphosphate <=> Glycerone phosphate + D-Glyceraldehyde 3-phosphate (R01068, EC 4.1.2.13). Catalysed by fructose 1,6-bisphosphate aldolase/phosphatase: Smar_0902; fructose-bisphosphate aldolase, class I: Smar_1596.
Phenylpyruvate => L-Phenylalanine. L-Phenylalanine + 2-Oxoglutarate <=> Phenylpyruvate + L-Glutamate (R00694, EC 2.6.1.1). Catalysed by aspartate aminotransferase: Smar_0276.
3-(4-Hydroxyphenyl)pyruvate => L-Tyrosine. L-Tyrosine + 2-Oxoglutarate <=> 3-(4-Hydroxyphenyl)pyruvate + L-Glutamate (R00734, EC 2.6.1.1). Catalysed by aspartate aminotransferase: Smar_0276.
O-Acetyl-L-serine + Hydrogen sulfide => L-Cysteine. O-Acetyl-L-serine + Hydrogen sulfide <=> L-Cysteine + Acetate (R00897, EC 2.5.1.47). Catalysed by cysteine synthase: Smar_0354.
D-Ribose 5-phosphate => 5-Phospho-alpha-D-ribose 1-diphosphate. ATP + D-Ribose 5-phosphate <=> AMP + 5-Phospho-alpha-D-ribose 1-diphosphate (R01049, EC 2.7.6.1). Catalysed by ribose-phosphate pyrophosphokinase: Smar_1238.
Pyruvate => Oxaloacetate. ATP + Pyruvate + HCO3- <=> ADP + Orthophosphate + Oxaloacetate (R00344, EC 6.4.1.1). Catalysed by pyruvate carboxylase subunit B: Smar_0341.
L-Aspartate <=> Oxaloacetate. L-Aspartate + 2-Oxoglutarate <=> Oxaloacetate + L-Glutamate (R00355, EC 2.6.1.1). Catalysed by aspartate aminotransferase: Smar_0276.
L-Glutamate => L-Glutamine. ATP + L-Glutamate + Ammonia <=> ADP + Orthophosphate + L-Glutamine (R00253, EC 6.3.1.2). Catalysed by glutamine synthetase: Smar_0183.
L-Glutamine => L-Glutamate. 2 L-Glutamate + NADP+ <=> L-Glutamine + 2-Oxoglutarate + NADPH + H+ (R00114, EC 1.4.1.13). Catalysed by glutamate synthase (NADPH) small chain: Smar_1055.
Glycine <=> L-Serine. 5,10-Methylenetetrahydrofolate + Glycine + H2O <=> Tetrahydrofolate + L-Serine (R00945, EC 2.1.2.1). Catalysed by glycine hydroxymethyltransferase: Smar_1110.
L-Serine => Pyruvate. L-Serine <=> Pyruvate + Ammonia (R00220, EC 4.3.1.19). Catalysed by threonine dehydratase: Smar_0525.
O-Phospho-L-serine => L-Cysteine. O-Phospho-L-serine + Hydrogen sulfide <=> L-Cysteine + Orthophosphate (R07274, EC 2.5.1.47). Catalysed by cysteine synthase: Smar_0354.

This pathway is Biosynthesis of amino acids - Staphylothermus marinus.
KEGG pathway smr01230
Class: Pathway map

This map presents a modular architecture of the biosynthesis pathways of twenty amino acids, which may be viewed as consisting of the core part and its extensions. The core part is the KEGG module for conversion of three-carbon compounds from glyceraldehyde-3P to pyruvate, together with the pathways around serine and glycine. This KEGG module is the most conserved one in the KEGG MODULE database and is found in almost all the completely sequenced genomes. The extensions are the pathways containing the reaction modules RM001, RM033, RM032, and RM002 for biosynthesis of branched-chain amino acids (left) and basic amino acids (bottom), and the pathways for biosynthesis of histidine and aromatic amino acids (top right). It is interesting to note that the so-called essential amino acids that cannot be synthesized in human and other organisms generally appear in these extensions. Furthermore, the bottom extension of basic amino acids appears to be most divergent containing multiple pathways for lysine biosynthesis and multiple gene sets for arginine biosynthesis.

## Modules complete in this genome
Glycolysis, core module involving three-carbon compounds (M00002)
PRPP biosynthesis, ribose-5P => PRPP (M00005)
Pentose phosphate pathway, archaea, fructose-6P => ribose-5P (M00580)
